One subsystem of GCF_002393265.1 (allons42/eBiota), a genome-scale metabolic model of an organism or community that the file does not name: 3 reactions and 1 gene.
The model file names no subsystems; reactions are grouped by the subsystem or pathway that their identifiers have in BiGG, VMH, KEGG or MetaCyc, so a group may be only a fragment of its pathway.

- Farnesyl diphosphate + 7 Isopentenyl diphosphate → 7 Diphosphate + All trans Decaprenyl diphosphate in the cytosol. Decaprenyl synthase (EC 2.5.1.91), no gene assigned.
- Isopentenyl diphosphate + All trans Decaprenyl diphosphate → Diphosphate + Undecaprenyl diphosphate in the cytosol. Undecaprenyl-diphosphate synthase, encoded by WP_096742447.1.
- 2-C-methyl-D-erythritol 2,4-cyclodiphosphate + H+ → 1-hydroxy-2-methyl-2-(E)-butenyl 4-diphosphate + H2O in the cytosol. 2C-methyl-D-erythritol 2,4 cyclodiphosphate dehydratase, no gene assigned.

Subsystem: Polyprenyl Metabolism